One subsystem of Path2Models BMID000000140438, a genome-scale metabolic model of Paenibacillus polymyxa (strain SC2): 3 reactions and 7 genes.
The model assigns no subsystems; reactions are grouped by the KEGG pathway of their KEGG reaction, so a group may be only a fragment of its pathway. Arrows are two-way because the pipeline did not curate directions.

1. L-ribulose-5-phosphate 4-epimerase, EC 5.1.3.4
   D-xylulose 5-phosphate(2-) <-> L-ribulose 5-phosphate(2-)  (intracellular)
   Genes: PPSC2_c5384 or MetaCyc_GBY1_5534_MONOMER

2. UDP-glucose:NAD+ 6-oxidoreductase, EC 1.1.1.22
   H2O + UDP-D-glucose(2-) + 2 NAD(+) <-> 3 H(+) + 2 NADH(2-) + UDP-alpha-D-glucuronate(3-)  (intracellular)
   Genes: PPSC2_c1213 or PPSC2_c1230 or MetaCyc_GBY1_1288_MONOMER or MetaCyc_GBY1_1305_MONOMER

3. R07671, EC 2.7.1.69
   ascorbate + Protein N(pi)-phospho-L-histidine <-> Protein histidine + L-ascorbate-6-phosphate  (intracellular)
   Genes: PPSC2_c3964

Subsystem: Ascorbate and aldarate metabolism